KBase model GCF_000012465.1: Starch and sucrose metabolism
Organism: Prochlorococcus marinus str. NATL2A
4 reactions and 2 genes.
The model file names no subsystems; reactions are grouped by the subsystem or pathway that their identifiers have in BiGG, VMH, KEGG or MetaCyc, so a group may be only a fragment of its pathway.

reaction | equation | compartment | EC | gene rule | PMID
rxn00695_c0: ATP:alpha-D-glucose-1-phosphate adenylyltransferase | ATP + Glucose-1-phosphate <-> PPi + ADPglucose | cytosol | 2.7.7.27 | PMN2A_RS03825 | -
rxn08126_c0: Amylomaltase (maltotriose) | Maltose + Amylotriose <-> D-Glucose + Maltotetraose | cytosol | 2.4.1.25, 2.4.1.8, 3.2.1.20 | PMN2A_RS06510 | -
rxn08127_c0: Amylomaltase (maltotetraose) | Maltose + Maltotetraose <-> D-Glucose + Maltopentaose | cytosol | 2.4.1.25, 2.4.1.8, 3.2.1.20 | PMN2A_RS06510 | -
rxn08128_c0: Amylomaltase (maltopentaose) | Maltose + Maltopentaose <-> D-Glucose + Maltohexaose | cytosol | 2.4.1.25, 2.4.1.8, 3.2.1.20 | PMN2A_RS06510 | -

Genes: PMN2A_RS06510, PMN2A_RS03825